KBase model GCF_001611135.1: Reactions with no subsystem (part 1 of 2)
Organism: Pediococcus damnosus
239 reactions and 177 genes.

- ATP + CoA + fa6 → PPi + AMP + fa6coa in the cytosol. FACOAL160(ISO) (EC 6.2.1.3), encoded by ADU72_RS01625.
- fa6coa + 1-isohexadecanoyl-sn-glycerol 3-phosphate → CoA + H+ + 1,2-diisohexadecanoyl-sn-glycerol 3-phosphate in the cytosol. isohexadecanoyl-1-acylglycerol-3-phosphate O-acyltransferase (EC 2.3.1.51), encoded by ADU72_RS10450.
- CTP + 1,2-diisohexadecanoyl-sn-glycerol 3-phosphate ⇌ PPi + H+ + CDP-1,2-diisohexadecanoylglycerol in the cytosol. isohexadecanoyl-phosphatidate cytidylyltransferase (EC 2.7.7.41), encoded by ADU72_RS10405.
- Glycerol-3-phosphate + CDP-1,2-diisohexadecanoylglycerol ⇌ CMP + Diisohexadecanoylphosphatidylglycerophosphate in the cytosol. isohexadecanoyl-CDPdiacylglycerol:sn-glycerol-3-phosphate 3-phosphatidyltransferase (EC 2.7.8.5), encoded by ADU72_RS08160.
- ATP + 1,2-Diisohexadecanoyl-sn-glycerol ⇌ ADP + 1,2-diisohexadecanoyl-sn-glycerol 3-phosphate in the cytosol. isohexadecanoyl-Diacylglycerol kinase (EC 2.7.1.107), encoded by ADU72_RS10205.
- Glycerol-3-phosphate + fa6coa → CoA + 1-isohexadecanoyl-sn-glycerol 3-phosphate in the cytosol. isohexadecanoyl-glycerol-3-phosphate O-acyltransferase (EC 2.3.1.15), encoded by ADU72_RS09945 and ADU72_RS09440.
- CoA + 2 H+ + 14-methyl-pentadecanoyl-ACP ⇌ fa6coa + ACP in the cytosol. 14-methyl-pentadecanoyl-ACP:[acyl-carrier-protein] transferase (EC 2.3.1.0), encoded by ADU72_RS11285.
- CoA + Myristoyl-ACP ⇌ Myristoyl-CoA + ACP in the cytosol. [Acyl-carrier-protein] acetyltransferase, encoded by ADU72_RS11285.
- Glycerol-3-phosphate + Myristoyl-CoA → CoA + 1-tetradecanoyl-sn-glycerol 3-phosphate in the cytosol. myristoyl-glycerol-3-phosphate O-acyltransferase (EC 2.3.1.15), encoded by ADU72_RS09945 and ADU72_RS09440.
- H+ + Myristoyl-CoA + 1-tetradecanoyl-sn-glycerol 3-phosphate → CoA + 1,2-ditetradecanoyl-sn-glycerol 3-phosphate in the cytosol. myristoyl-1-acylglycerol-3-phosphate O-acyltransferase (EC 2.3.1.51), encoded by ADU72_RS10450.
- CoA + H+ + Octodecanoyl-ACP ⇌ strcoa + ACP in the cytosol. stearyl-ACP:[acyl-carrier-protein] transferase (EC 2.3.1.3), encoded by ADU72_RS11285.
- H+ + strcoa + 1-octadecanoyl-sn-glycerol 3-phosphate → CoA + 1,2-dioctadecanoyl-sn-glycerol 3-phosphate in the cytosol. stearoyl-1-acylglycerol-3-phosphate O-acyltransferase (EC 2.3.1.51), encoded by ADU72_RS10450.
- CoA + 2 H+ + 13-methyl-tetra-decanoyl-ACP ⇌ fa3coa + ACP in the cytosol. 13-methyl-tetra-decanoyl-ACP:[acyl-carrier-protein] transferase (EC 2.3.1.0), encoded by ADU72_RS11285.
- Glycerol-3-phosphate + fa3coa → CoA + 1-isopentadecanoyl-sn-glycerol 3-phosphate in the cytosol. isopentadecanoyl-glycerol-3-phosphate O-acyltransferase (EC 2.3.1.15), encoded by ADU72_RS09945 and ADU72_RS09440.
- fa3coa + 1-isopentadecanoyl-sn-glycerol 3-phosphate → CoA + H+ + 1,2-diisopentadecanoyl-sn-glycerol 3-phosphate in the cytosol. isopentadecanoyl-1-acylglycerol-3-phosphate O-acyltransferase (EC 2.3.1.51), encoded by ADU72_RS10450.
- ATP + 1,2-Diisopentadecanoyl-sn-glycerol ⇌ ADP + 1,2-diisopentadecanoyl-sn-glycerol 3-phosphate in the cytosol. isopentadecanoyl-Diacylglycerol kinase (EC 2.7.1.107), encoded by ADU72_RS10205.
- CTP + 1,2-diisopentadecanoyl-sn-glycerol 3-phosphate ⇌ PPi + H+ + CDP-1,2-diisopentadecanoylglycerol in the cytosol. isopentadecanoyl-phosphatidate cytidylyltransferase (EC 2.7.7.41), encoded by ADU72_RS10405.
- Glycerol-3-phosphate + CDP-1,2-diisopentadecanoylglycerol ⇌ CMP + Diisopentadecanoylphosphatidylglycerophosphate in the cytosol. isopentadecanoyl-CDPdiacylglycerol:sn-glycerol-3-phosphate 3-phosphatidyltransferase (EC 2.7.8.5), encoded by ADU72_RS08160.
- 2-Methylbutyryl-CoA + ACP ⇌ CoA + H+ + 2-methylbutyryl-ACP in the cytosol. 2-methylbutanoyl-CoA:[acyl-carrier-protein] transferase (EC 2.3.1.0), encoded by ADU72_RS11285.
- Malonyl-acyl-carrierprotein- + 2-methylbutyryl-ACP → CO2 + ACP + 4-methyl-3-oxo-hexanoyl-ACP in the cytosol. 4-methyl-3-oxo-hexanoyl-ACP:malonyl-[acyl-carrier-protein] C-acyltransferase (decarboxylating) (EC 2.3.1.0), encoded by ADU72_RS11275 and ADU72_RS11295 and ADU72_RS06915.
- Isobutyryl-CoA + ACP ⇌ CoA + H+ + isobutyryl-ACP in the cytosol. 2-methylpropionyl-CoA:[acyl-carrier-protein] transferase (EC 2.3.1.0), encoded by ADU72_RS11285.
- Malonyl-acyl-carrierprotein- + isobutyryl-ACP → CO2 + ACP + 4-methyl-3-oxo-pentanoyl-ACP in the cytosol. 2-methylpropionyl-ACP:malonyl-[acyl-carrier-protein] C-acyltransferase (decarboxylating) (EC 2.3.1.0), encoded by ADU72_RS11275 and ADU72_RS11295 and ADU72_RS06915.
- CoA + 2 H+ + 14-methyl-hexa-decanoyl-ACP ⇌ fa12coa + ACP in the cytosol. 14-methyl-hexa-decanoyl-ACP:[acyl-carrier-protein] transferase (EC 2.3.1.0), encoded by ADU72_RS11285.
- fa12coa + 1-anteisoheptadecanoyl-sn-glycerol 3-phosphate → CoA + H+ + 1,2-dianteisoheptadecanoyl-sn-glycerol 3-phosphate in the cytosol. anteisoheptadecanoyl-1-acylglycerol-3-phosphate O-acyltransferase (EC 2.3.1.51), encoded by ADU72_RS10450.
- ATP + 1,2-Dianteisoheptadecanoyl-sn-glycerol ⇌ ADP + 1,2-dianteisoheptadecanoyl-sn-glycerol 3-phosphate in the cytosol. anteisoheptadecanoyl-Diacylglycerol kinase (EC 2.7.1.107), encoded by ADU72_RS10205.
- CTP + 1,2-dianteisoheptadecanoyl-sn-glycerol 3-phosphate ⇌ PPi + H+ + CDP-1,2-dianteisoheptadecanoylglycerol in the cytosol. anteisoheptadecanoyl-phosphatidate cytidylyltransferase (EC 2.7.7.41), encoded by ADU72_RS10405.
- Glycerol-3-phosphate + CDP-1,2-dianteisoheptadecanoylglycerol ⇌ CMP + Dianteisoheptadecanoylphosphatidylglycerophosphate in the cytosol. anteisoheptadecanoyl-CDPdiacylglycerol:sn-glycerol-3-phosphate 3-phosphatidyltransferase (EC 2.7.8.5), encoded by ADU72_RS08160.
- H2O + Dianteisoheptadecanoylphosphatidylglycerophosphate → Phosphate + H+ + Dianteisoheptadecanoylphosphatidylglycerol in the cytosol. anteisoheptadecanoyl-Phosphatidylglycerophosphate phosphohydrolase (EC 3.1.3.27), no gene assigned.
- 2 Dianteisoheptadecanoylphosphatidylglycerol ⇌ Glycerol + Anteisoheptadecanoylcardiolipin (B. subtilis) in the cytosol. anteisoheptadecanoyl-cardiolipin synthase, encoded by ADU72_RS05065.
- 2 Phosphatidylglycerol dioctadecanoyl ⇌ Glycerol + Stearoylcardiolipin (B. subtilis) in the cytosol. stearoyl-cardiolipin synthase, encoded by ADU72_RS05065.
- 2 Diisoheptadecanoylphosphatidylglycerol ⇌ Glycerol + Isoheptadecanoylcardiolipin (B. subtilis) in the cytosol. isoheptadecanoyl-cardiolipin synthase, encoded by ADU72_RS05065.
- 2 Phosphatidylglycerol ditetradecanoyl ⇌ Glycerol + Myristoylcardiolipin (B. subtilis) in the cytosol. myristoyl-cardiolipin synthase, encoded by ADU72_RS05065.
- 2 Diisohexadecanoylphosphatidylglycerol ⇌ Glycerol + Isohexadecanoylcardiolipin (B. subtilis) in the cytosol. isohexadecanoyl-cardiolipin synthase, encoded by ADU72_RS05065.
- 2 Diisopentadecanoylphosphatidylglycerol ⇌ Glycerol + Isopentadecanoylcardiolipin (B. subtilis) in the cytosol. isopentadecanoyl-cardiolipin synthase, encoded by ADU72_RS05065.
- 2 Phosphatidylglycerol dihexadecanoyl ⇌ Glycerol + Palmitoylcardiolipin (B. subtilis) in the cytosol. palmitoyl-cardiolipin synthase, encoded by ADU72_RS05065.
- 2 Diisotetradecanoylphosphatidylglycerol ⇌ Glycerol + Isotetradecanoylcardiolipin (B. subtilis) in the cytosol. isotetradecanoyl-cardiolipin synthase, encoded by ADU72_RS05065.
- 2 Dianteisopentadecanoylphosphatidylglycerol ⇌ Glycerol + Anteisopentadecanoylcardiolipin (B. subtilis) in the cytosol. anteisopentadecanoyl-cardiolipin synthase, encoded by ADU72_RS05065.
- 41.2914 ATP + 0.00793966 NAD + 0.00793966 NADP + 0.00793966 CoA + 0.00793966 FAD + 0.00793966 Pyridoxal phosphate + 0.00793966 S-Adenosyl-L-methionine + 0.261005 L-Glutamate + 0.00793966 Heme + 0.00793966 Mn2+ + 0.409331 Glycine + 0.00793966 Zn2+ + 0.267561 L-Alanine + 0.0424026 GTP + 0.323695 L-Lysine + 0.148326 L-Aspartate + 0.00793966 GSH + 0.00793966 Sulfate + 0.193398 L-Arginine + 0.0261242 CTP + 0.261005 L-Glutamine + 0.216753 L-Serine + 0.00793966 TPP + 0.00793966 Cu2+ + 0.113498 L-Methionine + 0.0282247 UTP + 0.00793966 Ca2+ + 0.0544956 L-Tryptophan + 0.176189 L-Phenylalanine + 41.257 H+ + 0.11104 L-Tyrosine + 0.056954 L-Cysteine + 0.00793966 Tetrahydrofolate + 0.00793966 Cl- + 0.34746 L-Leucine + 0.0165022 dATP + 0.00793966 Putrescine + 0.0819482 L-Histidine + 0.161028 L-Proline + 0.148326 L-Asparagine + 0.00793966 Co2+ + 0.307716 L-Valine + 0.186842 L-Threonine + 0.00793966 Calomide + 0.00793966 10-Formyltetrahydrofolate + 0.00793966 K+ + 0.00793966 Riboflavin + 0.0103743 dGTP + 0.00793966 Mg + 0.00793966 Spermidine + 0.270429 L-Isoleucine + 0.00793966 5-Methyltetrahydrofolate + 0.0103743 dCTP + 0.0165022 TTP + 0.00793966 Siroheme + 0.00180606 Bactoprenyl diphosphate + 0.00793966 Fe2+ + 0.00793966 fe3 + 0.00180606 tcam + 0.00793966 ACP + 0.00793966 2-Demethylmenaquinone 8 + 0.00793966 Menaquinone 8 + 0.00858713 phosphatidylethanolamine dioctadecanoyl + 0.00858713 Phosphatidylglycerol dioctadecanoyl + 0.00793966 Ubiquinone-8 + 0.00180606 Peptidoglycan polymer (n subunits) + 0.00180606 glycerol teichoic acid (n=45), linked, unsubstituted + 0.00180606 glycerol teichoic acid (n=45), linked, D-ala substituted + 0.00180606 glycerol teichoic acid (n=45), linked, glucose substituted + 0.00858713 Diisoheptadecanoylphosphatidylethanolamine + 0.00858713 Dianteisoheptadecanoylphosphatidylethanolamine + 0.00858713 Diisoheptadecanoylphosphatidylglycerol + 0.00858713 Dianteisoheptadecanoylphosphatidylglycerol + 0.00180606 Stearoyllipoteichoic acid (n=24), linked, unsubstituted + 0.00180606 Isoheptadecanoyllipoteichoic acid (n=24), linked, unsubstituted + 0.00180606 Anteisoheptadecanoyllipoteichoic acid (n=24), linked, unsubstituted + 0.00180606 Stearoyllipoteichoic acid (n=24), linked, glucose substituted + 0.00180606 Isoheptadecanoyllipoteichoic acid (n=24), linked, glucose substituted + 0.00180606 Anteisoheptadecanoyllipoteichoic acid (n=24), linked, glucose substituted + 0.00180606 Stearoyllipoteichoic acid (n=24), linked, N-acetyl-D-glucosamine + 0.00180606 Isoheptadecanoyllipoteichoic acid (n=24), linked, N-acetyl-D-glucosamine + 0.00180606 Anteisoheptadecanoyllipoteichoic acid (n=24), linked, N-acetyl-D-glucosamine + 0.00180606 Stearoyllipoteichoic acid (n=24), linked, D-alanine substituted + 0.00180606 Isoheptadecanoyllipoteichoic acid (n=24), linked, D-alanine substituted + 0.00180606 Anteisoheptadecanoyllipoteichoic acid (n=24), linked, D-alanine substituted + 0.00858713 Stearoylcardiolipin (B. subtilis) + 0.00858713 Isoheptadecanoylcardiolipin (B. subtilis) + 0.00858713 Anteisoheptadecanoylcardiolipin (B. subtilis) + Protein biosynthesis + DNA replication + RNA transcription → 45.354 H2O + 41.257 ADP + 41.2491 Phosphate + 0.184899 PPi + 0.00793966 Dimethylbenzimidazole + 0.00793966 Cobinamide + Biomass + 0.00793966 apo-ACP + 0.00722423 Peptidoglycan polymer (n-1 subunits) in the cytosol. GramPositiveBiomass auto biomass, no gene assigned.
- Prenol-45n teichoic acid-glucose substituted + Peptidoglycan polymer (n-1 subunits) ⇌ H+ + Undecaprenylphosphate + glycerol teichoic acid (n=45), linked, glucose substituted in the cytosol. Teichoic acid (glucose substituted) export (EC 3.6.3.40), encoded by ADU72_RS06055 and ADU72_RS06050.
- Prenol-45n teichoic acid + Peptidoglycan polymer (n-1 subunits) ⇌ H+ + Undecaprenylphosphate + glycerol teichoic acid (n=45), linked, unsubstituted in the cytosol. Teichoic acid (unsubstituted) export (EC 3.6.3.40), encoded by ADU72_RS06055 and ADU72_RS06050.
- Prenol-45n teichoic acid-alanine substituted + Peptidoglycan polymer (n-1 subunits) ⇌ H+ + Undecaprenylphosphate + glycerol teichoic acid (n=45), linked, D-ala substituted in the cytosol. Teichoic acid (D-alanine substituted) export (EC 3.6.3.40), encoded by ADU72_RS06055 and ADU72_RS06050.
- Undecaprenyl-diphospho-N-acetylmuramoyl--N-acetylglucosamine-L-ala-D-glu-meso-2-6-diaminopimeloyl-D-ala-D-ala + Peptidoglycan polymer (n-1 subunits) ⇌ Bactoprenyl diphosphate + Peptidoglycan polymer (n subunits) in the cytosol. Peptidoglycan subunit synthesis, encoded by ADU72_RS08880 and ADU72_RS09790.
- L-Serine + CDP-1,2-dianteisoheptadecanoylglycerol → CMP + 2 H+ + Dianteisoheptadecanoylphosphatidylserine in the cytosol. anteisoheptadecanoyl-CDPdiacylglycerol-serine O-phosphatidyltransferase (EC 2.7.8.8), no gene assigned.
- 2 H+ + Dianteisoheptadecanoylphosphatidylserine → CO2 + Dianteisoheptadecanoylphosphatidylethanolamine in the cytosol. anteisoheptadecanoyl-phosphatidylserine decarboxylase (EC 4.1.1.65), no gene assigned.
- Glycerol-3-phosphate + fa12coa → CoA + 1-anteisoheptadecanoyl-sn-glycerol 3-phosphate in the cytosol. anteisoheptadecanoyl-glycerol-3-phosphate O-acyltransferase (EC 2.3.1.15), encoded by ADU72_RS09945 and ADU72_RS09440.
- CoA + 2 H+ + 12-methyl-tetra-decanoyl-ACP ⇌ fa4coa + ACP in the cytosol. 12-methyl-tetra-decanoyl-ACP:[acyl-carrier-protein] transferase (EC 2.3.1.0), encoded by ADU72_RS11285.
- Glycerol-3-phosphate + fa4coa → CoA + 1-anteisopentadecanoyl-sn-glycerol 3-phosphate in the cytosol. anteisopentadecanoyl-glycerol-3-phosphate O-acyltransferase (EC 2.3.1.15), encoded by ADU72_RS09945 and ADU72_RS09440.
- fa4coa + 1-anteisopentadecanoyl-sn-glycerol 3-phosphate → CoA + H+ + 1,2-dianteisopentadecanoyl-sn-glycerol 3-phosphate in the cytosol. anteisopentadecanoyl-1-acylglycerol-3-phosphate O-acyltransferase (EC 2.3.1.51), encoded by ADU72_RS10450.
- CTP + 1,2-dianteisopentadecanoyl-sn-glycerol 3-phosphate ⇌ PPi + H+ + CDP-1,2-dianteisopentadecanoylglycerol in the cytosol. anteisopentadecanoyl-phosphatidate cytidylyltransferase (EC 2.7.7.41), encoded by ADU72_RS10405.
- Glycerol-3-phosphate + CDP-1,2-dianteisopentadecanoylglycerol ⇌ CMP + Dianteisopentadecanoylphosphatidylglycerophosphate in the cytosol. anteisopentadecanoyl-CDPdiacylglycerol:sn-glycerol-3-phosphate 3-phosphatidyltransferase (EC 2.7.8.5), encoded by ADU72_RS08160.
- ATP + 1,2-Dianteisopentadecanoyl-sn-glycerol ⇌ ADP + 1,2-dianteisopentadecanoyl-sn-glycerol 3-phosphate in the cytosol. anteisopentadecanoyl-Diacylglycerol kinase (EC 2.7.1.107), encoded by ADU72_RS10205.
- CoA + 2 H+ + 12-methyl-tridecanoyl-ACP ⇌ fa1coa + ACP in the cytosol. 12-methyl-tridecanoyl-ACP:[acyl-carrier-protein] transferase (EC 2.3.1.0), encoded by ADU72_RS11285.
- fa1coa + 1-isotetradecanoyl-sn-glycerol 3-phosphate → CoA + H+ + 1,2-diisotetradecanoyl-sn-glycerol 3-phosphate in the cytosol. isotetradecanoyl-1-acylglycerol-3-phosphate O-acyltransferase (EC 2.3.1.51), encoded by ADU72_RS10450.
- CTP + 1,2-diisotetradecanoyl-sn-glycerol 3-phosphate ⇌ PPi + H+ + CDP-1,2-diisotetradecanoylglycerol in the cytosol. isotetradecanoyl-phosphatidate cytidylyltransferase (EC 2.7.7.41), encoded by ADU72_RS10405.
- Glycerol-3-phosphate + CDP-1,2-diisotetradecanoylglycerol ⇌ CMP + Diisotetradecanoylphosphatidylglycerophosphate in the cytosol. isotetradecanoyl-CDPdiacylglycerol:sn-glycerol-3-phosphate 3-phosphatidyltransferase (EC 2.7.8.5), encoded by ADU72_RS08160.
- ATP + 1,2-Diisotetradecanoyl-sn-glycerol ⇌ ADP + 1,2-diisotetradecanoyl-sn-glycerol 3-phosphate in the cytosol. isotetradecanoyl-Diacylglycerol kinase (EC 2.7.1.107), encoded by ADU72_RS10205.
- Glycerol-3-phosphate + fa1coa → CoA + 1-isotetradecanoyl-sn-glycerol 3-phosphate in the cytosol. isotetradecanoyl-glycerol-3-phosphate O-acyltransferase (EC 2.3.1.15), encoded by ADU72_RS09945 and ADU72_RS09440.
- CoA + 2 H+ + 15-methyl-hexa-decanoyl-ACP ⇌ fa11coa + ACP in the cytosol. 15-methyl-hexa-decanoyl-ACP:[acyl-carrier-protein] transferase (EC 2.3.1.0), encoded by ADU72_RS11285.
- Glycerol-3-phosphate + fa11coa → CoA + 1-isoheptadecanoyl-sn-glycerol 3-phosphate in the cytosol. isoheptadecanoyl-glycerol-3-phosphate O-acyltransferase (EC 2.3.1.15), encoded by ADU72_RS09945 and ADU72_RS09440.
- fa11coa + 1-isoheptadecanoyl-sn-glycerol 3-phosphate → CoA + H+ + 1,2-diisoheptadecanoyl-sn-glycerol 3-phosphate in the cytosol. isoheptadecanoyl-1-acylglycerol-3-phosphate O-acyltransferase (EC 2.3.1.51), encoded by ADU72_RS10450.
- ATP + 1,2-Diisoheptadecanoyl-sn-glycerol ⇌ ADP + 1,2-diisoheptadecanoyl-sn-glycerol 3-phosphate in the cytosol. isoheptadecanoyl-Diacylglycerol kinase (EC 2.7.1.107), encoded by ADU72_RS10205.
- CTP + 1,2-diisoheptadecanoyl-sn-glycerol 3-phosphate ⇌ PPi + H+ + CDP-1,2-diisoheptadecanoylglycerol in the cytosol. isoheptadecanoyl-phosphatidate cytidylyltransferase (EC 2.7.7.41), encoded by ADU72_RS10405.
- Glycerol-3-phosphate + CDP-1,2-diisoheptadecanoylglycerol ⇌ CMP + Diisoheptadecanoylphosphatidylglycerophosphate in the cytosol. isoheptadecanoyl-CDPdiacylglycerol:sn-glycerol-3-phosphate 3-phosphatidyltransferase (EC 2.7.8.5), encoded by ADU72_RS08160.
- H2O + Diisoheptadecanoylphosphatidylglycerophosphate → Phosphate + H+ + Diisoheptadecanoylphosphatidylglycerol in the cytosol. isoheptadecanoyl-Phosphatidylglycerophosphate phosphohydrolase (EC 3.1.3.27), no gene assigned.
- L-Serine + CDP-1,2-diisoheptadecanoylglycerol → CMP + 2 H+ + Diisoheptadecanoylphosphatidylserine in the cytosol. isoheptadecanoyl-CDPdiacylglycerol-serine O-phosphatidyltransferase (EC 2.7.8.8), no gene assigned.
- 2 H+ + Diisoheptadecanoylphosphatidylserine → CO2 + Diisoheptadecanoylphosphatidylethanolamine in the cytosol. isoheptadecanoyl-phosphatidylserine decarboxylase (EC 4.1.1.65), no gene assigned.
- Isovaleryl-CoA + ACP ⇌ CoA + H+ + isovaleryl-ACP in the cytosol. 3-methylbutanoyl-CoA:[acyl-carrier-protein] transferase (EC 2.3.1.0), encoded by ADU72_RS11285.
- Malonyl-acyl-carrierprotein- + isovaleryl-ACP → CO2 + ACP + 5-methyl-3-oxo-hexanoyl-ACP in the cytosol. 3-methylbutanoyl-ACP:malonyl-[acyl-carrier-protein] C-acyltransferase (decarboxylating) (EC 2.3.1.0), encoded by ADU72_RS11275 and ADU72_RS11295 and ADU72_RS06915.
- NADPH + H+ + 5-methyl-3-oxo-hexanoyl-ACP ⇌ NADP + 5-methyl-3-hydroxy-hexanoyl-ACP in the cytosol. 5-methyl-3-oxo-hexanoyl-ACP:NADP+ oxidoreductase (EC 1.1.1.0), encoded by ADU72_RS11290 and ADU72_RS08150.
- 5-methyl-3-hydroxy-hexanoyl-ACP → H2O + 5-methyl-trans-hex-2-enoyl-ACP in the cytosol. 5-methyl-3-hydroxy-hexanoyl-ACP hydro-lyase (EC 4.2.1.0), no gene assigned.
- NADH + H+ + 5-methyl-trans-hex-2-enoyl-ACP → NAD + 5-methyl-hexanoyl-ACP in the cytosol. 5-methyl-trans-hex-2-enoyl-ACP:NAD+ oxidoreductase (A-specific) (EC 1.3.1.0), encoded by ADU72_RS11325.
- Malonyl-acyl-carrierprotein- + 5-methyl-hexanoyl-ACP → CO2 + ACP + 7-methyl-3-oxo-octanoyl-ACP in the cytosol. 5-methyl-hexanoyl-ACP:malonyl-[acyl-carrier-protein] C-acyltransferase (decarboxylating) (EC 2.3.1.0), encoded by ADU72_RS11275 and ADU72_RS11295 and ADU72_RS06915.
- NADPH + H+ + 7-methyl-3-oxo-octanoyl-ACP ⇌ NADP + 7-methyl-3-hydroxy-octanoyl-ACP in the cytosol. 7-methyl-3-oxo-octanoyl-ACP:NADP+ oxidoreductase (EC 1.1.1.0), encoded by ADU72_RS08150 and ADU72_RS11290.
- 7-methyl-3-hydroxy-octanoyl-ACP → H2O + 7-methyl-trans-oct-2-enoyl-ACP in the cytosol. 7-methyl-3-hydroxy-octanoyl-ACP hydro-lyase (EC 4.2.1.0), no gene assigned.
- NADH + H+ + 7-methyl-trans-oct-2-enoyl-ACP → NAD + 7-methyl-octanoyl-ACP in the cytosol. 7-methyl-trans-oct-2-enoyl-ACP:NAD+ oxidoreductase (A-specific) (EC 1.3.1.0), encoded by ADU72_RS11325.
- Malonyl-acyl-carrierprotein- + 7-methyl-octanoyl-ACP → CO2 + ACP + 9-methyl-3-oxo-decanoyl-ACP in the cytosol. 7-methyl-octanoyl-ACP:malonyl-[acyl-carrier-protein] C-acyltransferase (decarboxylating) (EC 2.3.1.0), encoded by ADU72_RS11275 and ADU72_RS11295 and ADU72_RS06915.
- NADPH + H+ + 9-methyl-3-oxo-decanoyl-ACP ⇌ NADP + 9-methyl-3-hydroxy-decanoyl-ACP in the cytosol. 9-methyl-3-oxo-decanoyl-ACP:NADP+ oxidoreductase (EC 1.1.1.0), encoded by ADU72_RS11290 and ADU72_RS08150.
- 9-methyl-3-hydroxy-decanoyl-ACP → H2O + 9-methyl-trans-dec-2-enoyl-ACP in the cytosol. 9-methyl-3-hydroxy-decanoyl-ACP hydro-lyase (EC 4.2.1.0), no gene assigned.
- NADH + H+ + 9-methyl-trans-dec-2-enoyl-ACP → NAD + 9-methyl-decanoyl-ACP in the cytosol. 9-methyl-trans-dec-2-enoyl-ACP:NAD+ oxidoreductase (A-specific) (EC 1.3.1.0), encoded by ADU72_RS11325.
- Malonyl-acyl-carrierprotein- + 9-methyl-decanoyl-ACP → CO2 + ACP + 11-methyl-3-oxo-dodecanoyl-ACP in the cytosol. 9-methyl-decanoyl-ACP:malonyl-[acyl-carrier-protein] C-acyltransferase (decarboxylating) (EC 2.3.1.0), encoded by ADU72_RS11275 and ADU72_RS11295 and ADU72_RS06915.
- NADPH + H+ + 11-methyl-3-oxo-dodecanoyl-ACP ⇌ NADP + 11-methyl-3-hydroxy-dodecanoyl-ACP in the cytosol. 11-methyl-3-oxo-dodecanoyl-ACP:NADP+ oxidoreductase (EC 1.1.1.0), encoded by ADU72_RS08150 and ADU72_RS11290.
- 11-methyl-3-hydroxy-dodecanoyl-ACP → H2O + 11-methyl-trans-dodec-2-enoyl-ACP in the cytosol. 11-methyl-3-hydroxy-dodecanoyl-ACP hydro-lyase (EC 4.2.1.0), no gene assigned.
- NADH + H+ + 11-methyl-trans-dodec-2-enoyl-ACP → NAD + 11-methyl-dodecanoyl-ACP in the cytosol. 11-methyl-trans-dodec-2-enoyl-ACP:NAD+ oxidoreductase (A-specific) (EC 1.3.1.0), encoded by ADU72_RS11325.
- Malonyl-acyl-carrierprotein- + 11-methyl-dodecanoyl-ACP → CO2 + ACP + 13-methyl-3-oxo-tetra-decanoyl-ACP in the cytosol. 11-methyl-dodecanoyl-ACP:malonyl-[acyl-carrier-protein] C-acyltransferase (decarboxylating) (EC 2.3.1.0), encoded by ADU72_RS11275 and ADU72_RS11295 and ADU72_RS06915.
- NADPH + H+ + 13-methyl-3-oxo-tetra-decanoyl-ACP ⇌ NADP + 13-methyl-3-hydroxy-tetra-decanoyl-ACP in the cytosol. 13-methyl-3-oxo-tetra-decanoyl-ACP:NADP+ oxidoreductase (EC 1.1.1.0), encoded by ADU72_RS11290 and ADU72_RS08150.
- 13-methyl-3-hydroxy-tetra-decanoyl-ACP → H2O + 13-methyl-trans-tetra-dec-2-enoyl-ACP in the cytosol. 13-methyl-3-hydroxy-tetra-decanoyl-ACP hydro-lyase (EC 4.2.1.0), no gene assigned.
- NADH + H+ + 13-methyl-trans-tetra-dec-2-enoyl-ACP → NAD + 13-methyl-tetra-decanoyl-ACP in the cytosol. 13-methyl-trans-tetra-dec-2-enoyl-ACP:NAD+ oxidoreductase (A-specific) (EC 1.3.1.0), encoded by ADU72_RS11325.
- Malonyl-acyl-carrierprotein- + 13-methyl-tetra-decanoyl-ACP → CO2 + ACP + 15-methyl-3-oxo-hexa-decanoyl-ACP in the cytosol. 13-methyl-tetra-decanoyl-ACP:malonyl-[acyl-carrier-protein] C-acyltransferase (decarboxylating) (EC 2.3.1.0), encoded by ADU72_RS11275 and ADU72_RS11295 and ADU72_RS06915.
- NADPH + H+ + 15-methyl-3-oxo-hexa-decanoyl-ACP ⇌ NADP + 15-methyl-3-hydroxy-hexa-decanoyl-ACP in the cytosol. 15-methyl-3-oxo-hexa-decanoyl-ACP:NADP+ oxidoreductase (EC 1.1.1.0), encoded by ADU72_RS08150 and ADU72_RS11290.
- 15-methyl-3-hydroxy-hexa-decanoyl-ACP → H2O + 15-methyl-trans-hexa-dec-2-enoyl-ACP in the cytosol. 15-methyl-3-hydroxy-hexa-decanoyl-ACP hydro-lyase (EC 4.2.1.0), no gene assigned.
- NADH + H+ + 15-methyl-trans-hexa-dec-2-enoyl-ACP → NAD + 15-methyl-hexa-decanoyl-ACP in the cytosol. 15-methyl-trans-hexa-dec-2-enoyl-ACP:NAD+ oxidoreductase (A-specific) (EC 1.3.1.0), encoded by ADU72_RS11325.
- NADPH + H+ + 4-methyl-3-oxo-pentanoyl-ACP ⇌ NADP + 4-methyl-3-hydroxy-pentanoyl-ACP in the cytosol. 4-methyl-3-oxo-pentanoyl-ACP:NADP+ oxidoreductase (EC 1.1.1.0), encoded by ADU72_RS08150 and ADU72_RS11290.
- NADPH + H+ + 4-methyl-3-oxo-hexanoyl-ACP ⇌ NADP + 4-methyl-3-hydroxy-hexanoyl-ACP in the cytosol. 4-methyl-3-oxo-hexanoyl-ACP:NADP+ oxidoreductase (EC 1.1.1.0), encoded by ADU72_RS11290 and ADU72_RS08150.
- 4-methyl-3-hydroxy-hexanoyl-ACP → H2O + 4-methyl-trans-hex-2-enoyl-ACP in the cytosol. 4-methyl-3-hydroxy-hexanoyl-ACP hydro-lyase (EC 4.2.1.0), no gene assigned.
- NADH + H+ + 4-methyl-trans-hex-2-enoyl-ACP → NAD + 4-methyl-hexanoyl-ACP in the cytosol. 4-methyl-trans-hex-2-enoyl-ACP:NAD+ oxidoreductase (A-specific) (EC 1.3.1.0), encoded by ADU72_RS11325.
- Malonyl-acyl-carrierprotein- + 4-methyl-hexanoyl-ACP → CO2 + ACP + 6-methyl-3-oxo-octanoyl-ACP in the cytosol. 4-methyl-hexanoyl-ACP:malonyl-[acyl-carrier-protein] C-acyltransferase (decarboxylating) (EC 2.3.1.0), encoded by ADU72_RS11275 and ADU72_RS11295 and ADU72_RS06915.
- NADPH + H+ + 6-methyl-3-oxo-octanoyl-ACP ⇌ NADP + 6-methyl-3-hydroxy-octanoyl-ACP in the cytosol. 6-methyl-3-oxo-octanoyl-ACP:NADP+ oxidoreductase (EC 1.1.1.0), encoded by ADU72_RS08150 and ADU72_RS11290.
- 6-methyl-3-hydroxy-octanoyl-ACP → H2O + 6-methyl-trans-oct-2-enoyl-ACP in the cytosol. 6-methyl-3-hydroxy-octanoyl-ACP hydro-lyase (EC 4.2.1.0), no gene assigned.
- NADH + H+ + 6-methyl-trans-oct-2-enoyl-ACP → NAD + 6-methyl-octanoyl-ACP in the cytosol. 6-methyl-trans-oct-2-enoyl-ACP:NAD+ oxidoreductase (A-specific) (EC 1.3.1.0), encoded by ADU72_RS11325.
- Malonyl-acyl-carrierprotein- + 6-methyl-octanoyl-ACP → CO2 + ACP + 8-methyl-3-oxo-decanoyl-ACP in the cytosol. 6-methyl-octanoyl-ACP:malonyl-[acyl-carrier-protein] C-acyltransferase (decarboxylating) (EC 2.3.1.0), encoded by ADU72_RS11275 and ADU72_RS11295 and ADU72_RS06915.
- NADPH + H+ + 8-methyl-3-oxo-decanoyl-ACP ⇌ NADP + 8-methyl-3-hydroxy-decanoyl-ACP in the cytosol. 8-methyl-3-oxo-decanoyl-ACP:NADP+ oxidoreductase (EC 1.1.1.0), encoded by ADU72_RS08150 and ADU72_RS11290.
- 8-methyl-3-hydroxy-decanoyl-ACP → H2O + 8-methyl-trans-dec-2-enoyl-ACP in the cytosol. 8-methyl-3-hydroxy-decanoyl-ACP hydro-lyase (EC 4.2.1.0), no gene assigned.
- NADH + H+ + 8-methyl-trans-dec-2-enoyl-ACP → NAD + 8-methyl-decanoyl-ACP in the cytosol. 8-methyl-trans-dec-2-enoyl-ACP:NAD+ oxidoreductase (A-specific) (EC 1.3.1.0), encoded by ADU72_RS11325.
- Malonyl-acyl-carrierprotein- + 8-methyl-decanoyl-ACP → CO2 + ACP + 10-methyl-3-oxo-dodecanoyl-ACP in the cytosol. 8-methyl-decanoyl-ACP:malonyl-[acyl-carrier-protein] C-acyltransferase (decarboxylating) (EC 2.3.1.0), encoded by ADU72_RS11275 and ADU72_RS11295 and ADU72_RS06915.
- NADPH + H+ + 10-methyl-3-oxo-dodecanoyl-ACP ⇌ NADP + 10-methyl-3-hydroxy-dodecanoyl-ACP in the cytosol. 10-methyl-3-oxo-dodecanoyl-ACP:NADP+ oxidoreductase (EC 1.1.1.0), encoded by ADU72_RS08150 and ADU72_RS11290.
- 10-methyl-3-hydroxy-dodecanoyl-ACP → H2O + 10-methyl-trans-dodec-2-enoyl-ACP in the cytosol. 10-methyl-3-hydroxy-dodecanoyl-ACP hydro-lyase (EC 4.2.1.0), no gene assigned.
- NADH + H+ + 10-methyl-trans-dodec-2-enoyl-ACP → NAD + 10-methyl-dodecanoyl-ACP in the cytosol. 10-methyl-trans-dodec-2-enoyl-ACP:NAD+ oxidoreductase (A-specific) (EC 1.3.1.0), encoded by ADU72_RS11325.
- Malonyl-acyl-carrierprotein- + 10-methyl-dodecanoyl-ACP → CO2 + ACP + 12-methyl-3-oxo-tetra-decanoyl-ACP in the cytosol. 10-methyl-dodecanoyl-ACP:malonyl-[acyl-carrier-protein] C-acyltransferase (decarboxylating) (EC 2.3.1.0), encoded by ADU72_RS11275 and ADU72_RS11295 and ADU72_RS06915.
- NADPH + H+ + 12-methyl-3-oxo-tetra-decanoyl-ACP ⇌ NADP + 12-methyl-3-hydroxy-tetra-decanoyl-ACP in the cytosol. 12-methyl-3-oxo-tetra-decanoyl-ACP:NADP+ oxidoreductase (EC 1.1.1.0), encoded by ADU72_RS11290 and ADU72_RS08150.
- 12-methyl-3-hydroxy-tetra-decanoyl-ACP → H2O + 12-methyl-trans-tetra-dec-2-enoyl-ACP in the cytosol. 12-methyl-3-hydroxy-tetra-decanoyl-ACP hydro-lyase (EC 4.2.1.0), no gene assigned.
- NADH + H+ + 12-methyl-trans-tetra-dec-2-enoyl-ACP → NAD + 12-methyl-tetra-decanoyl-ACP in the cytosol. 12-methyl-trans-tetra-dec-2-enoyl-ACP:NAD+ oxidoreductase (A-specific) (EC 1.3.1.0), encoded by ADU72_RS11325.
- Malonyl-acyl-carrierprotein- + 12-methyl-tetra-decanoyl-ACP → CO2 + ACP + 14-methyl-3-oxo-hexa-decanoyl-ACP in the cytosol. 12-methyl-tetra-decanoyl-ACP:malonyl-[acyl-carrier-protein] C-acyltransferase (decarboxylating) (EC 2.3.1.0), encoded by ADU72_RS11275 and ADU72_RS11295 and ADU72_RS06915.
- NADPH + H+ + 14-methyl-3-oxo-hexa-decanoyl-ACP ⇌ NADP + 14-methyl-3-hydroxy-hexa-decanoyl-ACP in the cytosol. 14-methyl-3-oxo-hexa-decanoyl-ACP:NADP+ oxidoreductase (EC 1.1.1.0), encoded by ADU72_RS08150 and ADU72_RS11290.
- 14-methyl-3-hydroxy-hexa-decanoyl-ACP → H2O + 14-methyl-trans-hexa-dec-2-enoyl-ACP in the cytosol. 14-methyl-3-hydroxy-hexa-decanoyl-ACP hydro-lyase (EC 4.2.1.0), no gene assigned.